A KEGG organism pathway
Organism: Acinetobacter sp. 2019-01-05 (Prokaryotes > Bacteria > other Gammaproteobacteria > Acinetobacter)
Projected from a reference pathway through KEGG orthologs, so not all of it need apply to this organism.
Only part of this genome's gene assignments is listed here.

Reactions:
  L-Tyrosine <=> 3-(4-Hydroxyphenyl)pyruvate. L-Tyrosine + 2-Oxoglutarate <=> 3-(4-Hydroxyphenyl)pyruvate + L-Glutamate (R00734, EC 2.6.1.9). Catalysed by histidinol-phosphate aminotransferase: hisC (SC192_15175).
  4-Maleylacetoacetate <=> 4-Fumarylacetoacetate (R03181, EC 5.2.1.2). Catalysed by maleylacetoacetate isomerase: maiA (SC192_00340).
  4-Fumarylacetoacetate => Acetoacetate + Fumarate. Acetoacetate + Fumarate <=> 4-Fumarylacetoacetate + H2O (R01364, EC 3.7.1.2). Catalysed by fumarylacetoacetase: fahA (SC192_00345).
  5-Carboxymethyl-2-hydroxymuconate <=> 5-Carboxy-2-oxohept-3-enedioate (R04379, EC 5.3.3.10). Catalysed by 5-carboxymethyl-2-hydroxymuconate isomerase: SC192_11580.
  Tyramine => 4-Hydroxyphenylacetaldehyde. Tyramine + H2O + Oxygen <=> 4-Hydroxyphenylacetaldehyde + Ammonia + Hydrogen peroxide (R02382, EC 1.4.3.21). Catalysed by primary-amine oxidase: tynA (SC192_10330).
  Dopamine => 3,4-Dihydroxyphenylacetaldehyde. Dopamine + H2O + Oxygen <=> 3,4-Dihydroxyphenylacetaldehyde + Ammonia + Hydrogen peroxide (R04300, EC 1.4.3.21). Catalysed by primary-amine oxidase: tynA.

This pathway is Tyrosine metabolism - Acinetobacter sp. 2019-01-05.
KEGG pathway aczq00350
Class: Metabolism > Amino acid metabolism
